One subsystem of AGORA2 Lactococcus lactis subsp lactis YF11, a genome-scale metabolic model of Lactococcus lactis subsp lactis YF11, version 2.01: 159 reactions and 23 genes (part 1 of 2).
Reactions are grouped by the subsystem they have in other AGORA2 strains.

1. 14-methyl-hexa-decanoyl-ACP[acyl-carrier-protein] transferase, EC 2.3.1.180
   14-methyl-hexa-decanoyl-ACP + CoA <-> acyl carrier protein + fa12coa,Anteiso-C17:0 CoA Anteisoheptadecanoyl-CoA  (cytoplasm)
   Genes: OUA_RS0105390 or OUA_RS0103645 or OUA_RS0105415 or OUA_RS0105385 or OUA_RS0105395

2. 2-methylbutanoyl-CoA[acyl-carrier-protein] transferase, EC 2.3.1.180
   2-methylbutanoyl-CoA(4-) + acyl carrier protein <-> 2-methylbutanoyl-ACP,2-methylbutyryl-ACP + CoA  (cytoplasm)
   Genes: OUA_RS0105390 or OUA_RS0103645 or OUA_RS0105415 or OUA_RS0105395 or OUA_RS0105385

3. 12-methyl-tetra-decanoyl-ACP[acyl-carrier-protein] transferase, EC 2.3.1.180
   12-methyl-tetra-decanoyl-ACP + CoA <-> acyl carrier protein + fa4coa,Anteiso-C15:0 CoA Anteisopentadecanoyl-CoA  (cytoplasm)
   Genes: OUA_RS0103645 or OUA_RS0105415 or OUA_RS0105390 or OUA_RS0105395 or OUA_RS0105385

4. 2-methylpropionyl-CoA[acyl-carrier-protein] transferase, EC 2.3.1.180
   acyl carrier protein + isobutyryl-CoA(4-) <-> 2-methylpropionyl-ACP,isobutyryl-ACP + CoA  (cytoplasm)
   Genes: OUA_RS0105390 or OUA_RS0105415 or OUA_RS0103645 or OUA_RS0105385 or OUA_RS0105395

5. 14-methyl-pentadecanoyl-ACP[acyl-carrier-protein] transferase, EC 2.3.1.180
   14-methyl-pentadecanoyl-ACP + CoA <-> acyl carrier protein + fa6coa,Iso-C16:0 CoA Isohexadecanoyl-CoA  (cytoplasm)
   Genes: OUA_RS0105390 or OUA_RS0105415 or OUA_RS0103645 or OUA_RS0105395 or OUA_RS0105385

6. 15-methyl-hexa-decanoyl-ACP[acyl-carrier-protein] transferase, EC 2.3.1.180
   15-methyl-hexa-decanoyl-ACP + CoA <-> acyl carrier protein + fa11coa, Iso-C17:0 CoA Isoheptadecanoyl-CoA  (cytoplasm)
   Genes: OUA_RS0105395 or OUA_RS0105385 or OUA_RS0105390 or OUA_RS0105415 or OUA_RS0103645

7. 13-methyl-tetra-decanoyl-ACP[acyl-carrier-protein] transferase, EC 2.3.1.180
   13-methyl-tetra-decanoyl-ACP + CoA <-> acyl carrier protein + fa3coa,Iso-C15:0 CoA Isopentadecanoyl-CoA  (cytoplasm)
   Genes: OUA_RS0105385 or OUA_RS0105395 or OUA_RS0103645 or OUA_RS0105415 or OUA_RS0105390

8. 12-methyl-tridecanoyl-ACP[acyl-carrier-protein] transferase, EC 2.3.1.180
   12-methyl-tridecanoyl-ACP + CoA <-> acyl carrier protein + fa1coa,Iso-C14:0 CoA Isotetradecanoyl-CoA  (cytoplasm)
   Genes: OUA_RS0105395 or OUA_RS0105385 or OUA_RS0103645 or OUA_RS0105415 or OUA_RS0105390

9. 3-methylbutanoyl-CoA[acyl-carrier-protein] transferase, EC 2.3.1.180
   acyl carrier protein + Isovaleryl-CoA <-> 3-methylbutanoyl-ACP,isovaleryl-ACP + CoA  (cytoplasm)
   Genes: OUA_RS0105390 or OUA_RS0105415 or OUA_RS0103645 or OUA_RS0105385 or OUA_RS0105395

10. hexadecanoyl-ACP[acyl-carrier-protein] transferase, EC 2.3.1.180
   CoA + Palmitoyl-ACP (n-C16:0ACP) <-> acyl carrier protein + Palmitoyl-CoA (n-C16:0CoA)  (cytoplasm)
   Genes: OUA_RS0105385 or OUA_RS0105395 or OUA_RS0105390 or OUA_RS0103645 or OUA_RS0105415

11. stearyl-ACP[acyl-carrier-protein] transferase, EC 2.3.1.180
   CoA + Octadecanoyl-ACP (n-C18:0ACP) <-> acyl carrier protein + Stearoyl-CoA (n-C18:0CoA)  (cytoplasm)
   Genes: OUA_RS0105385 or OUA_RS0105395 or OUA_RS0105415 or OUA_RS0103645 or OUA_RS0105390

12. tetradecanoyl-ACP[acyl-carrier-protein] transferase, EC 2.3.1.180
   CoA + Myristoyl-ACP (n-C14:0ACP) <-> acyl carrier protein + Tetradecanoyl-CoA (n-C14:0CoA)  (cytoplasm)
   Genes: OUA_RS0105395 or OUA_RS0105385 or OUA_RS0105415 or OUA_RS0103645 or OUA_RS0105390

13. myristoyl-1-acylglycerol-3-phosphate O-acyltransferase, EC 2.3.1.51
   1-tetradecanoyl-sn-glycerol 3-phosphate + Tetradecanoyl-CoA (n-C14:0CoA) -> CoA + 1,2-ditetradecanoyl-sn-glycerol 3-phosphate  (cytoplasm)
   Genes: OUA_RS0100445

14. CDP-diacylglycerol synthetase (n-C14:0), EC 2.7.7.41
   CTP + H+ + 1,2-ditetradecanoyl-sn-glycerol 3-phosphate -> CDP-1,2-ditetradecanoylglycerol + Diphosphate  (cytoplasm)
   Genes: OUA_RS0111040

15. Phosphatidylglycerol synthase (n-C14:0), EC 2.7.8.5
   CDP-1,2-ditetradecanoylglycerol + Glycerol 3-phosphate -> CMP + H+ + Phosphatidylglycerophosphate (ditetradecanoyl, n-C14:0)  (cytoplasm)
   Genes: OUA_RS0110125

16. stearoyl-1-acylglycerol-3-phosphate O-acyltransferase, EC 2.3.1.51
   1-octadecanoyl-sn-glycerol 3-phosphate + Stearoyl-CoA (n-C18:0CoA) -> CoA + 1,2-dioctadecanoyl-sn-glycerol 3-phosphate  (cytoplasm)
   Genes: OUA_RS0100445

17. CDP-diacylglycerol synthetase (n-C18:0), EC 2.7.7.41
   CTP + H+ + 1,2-dioctadecanoyl-sn-glycerol 3-phosphate -> CDP-1,2-dioctadecanoylglycerol + Diphosphate  (cytoplasm)
   Genes: OUA_RS0111040

18. Phosphatidylglycerol synthase (n-C18:0), EC 2.7.8.5
   CDP-1,2-dioctadecanoylglycerol + Glycerol 3-phosphate -> CMP + H+ + Phosphatidylglycerophosphate (dioctadecanoyl, n-C18:0)  (cytoplasm)
   Genes: OUA_RS0110125

19. phosphatidylglycerol phosphate phosphatase (n-C18:0), EC 3.1.3.27
   H2O + Phosphatidylglycerophosphate (dioctadecanoyl, n-C18:0) -> Phosphatidylglycerol (dioctadecanoyl, n-C18:0) + phosphate  (cytoplasm)

20. stearoyl-cardiolipin synthase, EC 2.7.8.-
   2 Phosphatidylglycerol (dioctadecanoyl, n-C18:0) <-> cardiolipin (tetraoctadecanoyl, n-C18:0) + Glycerol  (cytoplasm)
   Genes: OUA_RS0104535 or OUA_RS0105305

21. myristoyl-cardiolipin synthase, EC 2.7.8.-
   2 Phosphatidylglycerol (ditetradecanoyl, n-C14:0) <-> cardiolipin (tetratetradecanoyl, n-C14:0) + Glycerol  (cytoplasm)
   Genes: OUA_RS0105305 or OUA_RS0104535

22. palmitoyl-cardiolipin synthase, EC 2.7.8.-
   2 Phosphatidylglycerol (dihexadecanoyl, n-C16:0) <-> cardiolipin (tetrahexadecanoyl, n-C16:0) + Glycerol  (cytoplasm)
   Genes: OUA_RS0105305 or OUA_RS0104535

23. anteisopentadecanoyl-cardiolipin synthase, EC 2.7.8.-
   2 Phosphatidylglycerol (12-methyl-tetradecanoyl, anteiso-C15) <-> cardiolipin (12-methyl-tetradecanoyl, anteiso-C15) + Glycerol  (cytoplasm)
   Genes: OUA_RS0105305 or OUA_RS0104535

24. anteisoheptadecanoyl-cardiolipin synthase, EC 2.7.8.-
   2 Phosphatidylglycerol (14-methyl-hexadecanoyl, anteiso-C17) <-> cardiolipin (14-methyl-hexadecanoyl, anteiso-C17) + Glycerol  (cytoplasm)
   Genes: OUA_RS0104535 or OUA_RS0105305

25. isotetradecanoyl-cardiolipin synthase, EC 2.7.8.-
   2 Phosphatidylglycerol (12-methyltridecanoyl, iso-C14) <-> cardiolipin (12-methyl-tridecanoyl, iso-C14) + Glycerol  (cytoplasm)
   Genes: OUA_RS0104535 or OUA_RS0105305

26. isopentadecanoyl-cardiolipin synthase, EC 2.7.8.-
   2 Phosphatidylglycerol (13-methyltetradecanoyl, iso-C15) <-> cardiolipin (13-methyl-tetradecanoyl, iso-C15) + Glycerol  (cytoplasm)
   Genes: OUA_RS0104535 or OUA_RS0105305

27. isohexadecanoyl-cardiolipin synthase, EC 2.7.8.-
   2 Phosphatidylglycerol (14-methylpentadecanoyl, iso-C16) <-> cardiolipin (14-methyl-pentadecanoyl, iso-C16) + Glycerol  (cytoplasm)
   Genes: OUA_RS0104535 or OUA_RS0105305

28. isoheptadecanoyl-cardiolipin synthase, EC 2.7.8.-
   2 Phosphatidylglycerol (15-methyl-hexadecanoyl, iso-C17) <-> cardiolipin (15-methyl-hexadecanoyl, iso-C17) + Glycerol  (cytoplasm)
   Genes: OUA_RS0105305 or OUA_RS0104535

29. Glycerol dehydrogenase, EC 1.1.1.6
   Glycerol + NAD+ -> glycerone + H+ + NADH  (cytoplasm)
   Genes: OUA_RS0107425

30. Glycerol Kinase, EC 2.7.1.30
   ATP + Glycerol -> ADP + Glycerol 3-phosphate + H+  (cytoplasm)
   Genes: OUA_RS0105860

31. glycerol-3-phosphate acyltransferase (C12:0), EC 2.3.1.15
   Dodecanoyl-ACP (n-C12:0ACP) + Glycerol 3-phosphate -> 1-acyl-sn-glycerol 3-phosphate(2-) + acyl carrier protein  (cytoplasm)
   Genes: OUA_RS0104625 and OUA_RS0100280

32. 1-tetradecanoyl-sn-glycerol 3-phosphate O-acyltransferase (n-C12:0), EC 2.3.1.51
   1-acyl-sn-glycerol 3-phosphate(2-) + Dodecanoyl-ACP (n-C12:0ACP) -> acyl carrier protein + 1,2-didodecanoyl-sn-glycerol 3-phosphate  (cytoplasm)
   Genes: OUA_RS0100445

33. CDP-diacylglycerol synthetase (n-C12:0), EC 2.7.7.41
   CTP + H+ + 1,2-didodecanoyl-sn-glycerol 3-phosphate -> CDP-1,2-didodecanoylglycerol + Diphosphate  (cytoplasm)
   Genes: OUA_RS0111040

34. Phosphatidylglycerol synthase (n-C12:0), EC 2.7.8.5
   CDP-1,2-didodecanoylglycerol + Glycerol 3-phosphate -> CMP + H+ + Phosphatidylglycerophosphate (didodecanoyl, n-C12:0)  (cytoplasm)
   Genes: OUA_RS0110125

35. Lysophospholipase L1 (2-acylglycerophosphotidate, n-C12:0), EC 3.1.1.5
   1-acyl-sn-glycerol 3-phosphate(2-) + H2O -> laurate + Glycerol 3-phosphate + H+  (cytoplasm)
   Genes: OUA_RS0107495

36. glycerol-3-phosphate acyltransferase (C14:0), EC 2.3.1.15
   Glycerol 3-phosphate + Myristoyl-ACP (n-C14:0ACP) -> 1-tetradecanoyl-sn-glycerol 3-phosphate + acyl carrier protein  (cytoplasm)
   Genes: OUA_RS0100280 and OUA_RS0104625

37. 1-tetradecanoyl-sn-glycerol 3-phosphate O-acyltransferase (n-C14:0), EC 2.3.1.51
   1-tetradecanoyl-sn-glycerol 3-phosphate + Myristoyl-ACP (n-C14:0ACP) -> acyl carrier protein + 1,2-ditetradecanoyl-sn-glycerol 3-phosphate  (cytoplasm)
   Genes: OUA_RS0100445

38. Lysophospholipase L1 (2-acylglycerophosphotidate, n-C14:0), EC 3.1.1.5
   1-tetradecanoyl-sn-glycerol 3-phosphate + H2O -> Glycerol 3-phosphate + H+ + tetradecanoate (n-C14:0)  (cytoplasm)
   Genes: OUA_RS0107495

39. glycerol-3-phosphate acyltransferase (C14:1), EC 2.3.1.15
   Glycerol 3-phosphate + cis-tetradec-7-enoyl-[acyl-carrier protein] (n-C14:1) -> 1-tetradec-7-enoyl-sn-glycerol 3-phosphate + acyl carrier protein  (cytoplasm)
   Genes: OUA_RS0104625 and OUA_RS0100280

40. 1-tetradec-7-enoyl-sn-glycerol 3-phosphate O-acyltransferase (n-C14:1), EC 2.3.1.51
   1-tetradec-7-enoyl-sn-glycerol 3-phosphate + cis-tetradec-7-enoyl-[acyl-carrier protein] (n-C14:1) -> acyl carrier protein + 1,2-ditetradec-7-enoyl-sn-glycerol 3-phosphate  (cytoplasm)
   Genes: OUA_RS0100445

41. CDP-diacylglycerol synthetase (n-C14:1), EC 2.7.7.41
   CTP + H+ + 1,2-ditetradec-7-enoyl-sn-glycerol 3-phosphate -> CDP-1,2-ditetradec-7-enoylglycerol + Diphosphate  (cytoplasm)
   Genes: OUA_RS0111040

42. Phosphatidylglycerol synthase (n-C14:1), EC 2.7.8.5
   CDP-1,2-ditetradec-7-enoylglycerol + Glycerol 3-phosphate -> CMP + H+ + Phosphatidylglycerophosphate (ditetradec-7-enoyl, n-C14:1)  (cytoplasm)
   Genes: OUA_RS0110125

43. Lysophospholipase L1 (2-acylglycerophosphotidate, n-C14:1), EC 3.1.1.5
   1-tetradec-7-enoyl-sn-glycerol 3-phosphate + H2O -> Glycerol 3-phosphate + H+ + tetradecenoate (n-C14:1)  (cytoplasm)
   Genes: OUA_RS0107495

44. glycerol-3-phosphate acyltransferase (C16:0), EC 2.3.1.15
   Glycerol 3-phosphate + Palmitoyl-ACP (n-C16:0ACP) -> 1-hexadecanoyl-sn-glycerol 3-phosphate + acyl carrier protein  (cytoplasm)
   Genes: OUA_RS0104625 and OUA_RS0100280

45. palmitoyl-1-acylglycerol-3-phosphate O-acyltransferase, EC 2.3.1.51
   1-hexadecanoyl-sn-glycerol 3-phosphate + Palmitoyl-CoA (n-C16:0CoA) -> CoA + 1,2-dihexadecanoyl-sn-glycerol 3-phosphate  (cytoplasm)
   Genes: OUA_RS0100445

46. CDP-diacylglycerol synthetase (n-C16:0), EC 2.7.7.41
   CTP + H+ + 1,2-dihexadecanoyl-sn-glycerol 3-phosphate -> CDP-1,2-dihexadecanoylglycerol + Diphosphate  (cytoplasm)
   Genes: OUA_RS0111040

47. Phosphatidylglycerol synthase (n-C16:0), EC 2.7.8.5
   CDP-1,2-dihexadecanoylglycerol + Glycerol 3-phosphate -> CMP + H+ + Phosphatidylglycerophosphate (dihexadecanoyl, n-C16:0)  (cytoplasm)
   Genes: OUA_RS0110125

48. 1-hexadecanoyl-sn-glycerol 3-phosphate O-acyltransferase (n-C16:0), EC 2.3.1.51
   1-hexadecanoyl-sn-glycerol 3-phosphate + Palmitoyl-ACP (n-C16:0ACP) -> acyl carrier protein + 1,2-dihexadecanoyl-sn-glycerol 3-phosphate  (cytoplasm)
   Genes: OUA_RS0100445

49. Lysophospholipase L1 (2-acylglycerophosphotidate, n-C16:0), EC 3.1.1.5
   1-hexadecanoyl-sn-glycerol 3-phosphate + H2O -> Glycerol 3-phosphate + H+ + Hexadecanoate (n-C16:0)  (cytoplasm)
   Genes: OUA_RS0107495

50. glycerol-3-phosphate acyltransferase (C16:1), EC 2.3.1.15
   Glycerol 3-phosphate + cis-hexadec-9-enoyl-[acyl-carrier protein] (n-C16:1) -> 1-hexadec-9-enoyl-sn-glycerol 3-phosphate + acyl carrier protein  (cytoplasm)
   Genes: OUA_RS0104625 and OUA_RS0100280

51. 1-hexadec-7-enoyl-sn-glycerol 3-phosphate O-acyltransferase (n-C16:1), EC 2.3.1.51
   1-hexadec-9-enoyl-sn-glycerol 3-phosphate + cis-hexadec-9-enoyl-[acyl-carrier protein] (n-C16:1) -> acyl carrier protein + 1,2-dihexadec-9-enoyl-sn-glycerol 3-phosphate  (cytoplasm)
   Genes: OUA_RS0100445

52. CDP-diacylglycerol synthetase (n-C16:1), EC 2.7.7.41
   CTP + H+ + 1,2-dihexadec-9-enoyl-sn-glycerol 3-phosphate -> CDP-1,2-dihexadec-9-enoylglycerol + Diphosphate  (cytoplasm)
   Genes: OUA_RS0111040

53. Phosphatidylglycerol synthase (n-C16:1), EC 2.7.8.5
   CDP-1,2-dihexadec-9-enoylglycerol + Glycerol 3-phosphate -> CMP + H+ + Phosphatidylglycerophosphate (dihexadec-9-enoyl, n-C16:1)  (cytoplasm)
   Genes: OUA_RS0110125

54. Lysophospholipase L1 (2-acylglycerophosphotidate, n-C16:1), EC 3.1.1.5
   1-hexadec-9-enoyl-sn-glycerol 3-phosphate + H2O -> Glycerol 3-phosphate + H+ + Hexadecenoate (n-C16:1)  (cytoplasm)
   Genes: OUA_RS0107495

55. glycerol-3-phosphate acyltransferase (C18:0), EC 2.3.1.15
   Glycerol 3-phosphate + Octadecanoyl-ACP (n-C18:0ACP) -> 1-octadecanoyl-sn-glycerol 3-phosphate + acyl carrier protein  (cytoplasm)
   Genes: OUA_RS0100280 and OUA_RS0104625

56. 1-octadecanoyl-sn-glycerol 3-phosphate O-acyltransferase (n-C18:0), EC 2.3.1.51
   1-octadecanoyl-sn-glycerol 3-phosphate + Octadecanoyl-ACP (n-C18:0ACP) -> acyl carrier protein + 1,2-dioctadecanoyl-sn-glycerol 3-phosphate  (cytoplasm)
   Genes: OUA_RS0100445

57. Phosphatidate phosphatase (n-C18:0), EC 3.1.3.4
   H2O + 1,2-dioctadecanoyl-sn-glycerol 3-phosphate -> 1,2-Diacyl-sn-glycerol (dioctadecanoyl, n-C18:0) + phosphate  (cytoplasm)

58. diacylglycerol kinase (n-C18:0), EC 2.7.1.107
   1,2-Diacyl-sn-glycerol (dioctadecanoyl, n-C18:0) + ATP -> ADP + H+ + 1,2-dioctadecanoyl-sn-glycerol 3-phosphate  (cytoplasm)
   Genes: OUA_RS0104870

59. Lysophospholipase L1 (2-acylglycerophosphotidate, n-C18:0), EC 3.1.1.5
   1-octadecanoyl-sn-glycerol 3-phosphate + H2O -> Glycerol 3-phosphate + H+ + octadecanoate (n-C18:0)  (cytoplasm)
   Genes: OUA_RS0107495

60. glycerol-3-phosphate acyltransferase (C18:1), EC 2.3.1.15
   Glycerol 3-phosphate + cis-octadec-11-enoyl-[acyl-carrier protein] (n-C18:1) -> 1-octadec-11-enoyl-sn-glycerol 3-phosphate + acyl carrier protein  (cytoplasm)
   Genes: OUA_RS0100280 and OUA_RS0104625

61. 1-octadec-7-enoyl-sn-glycerol 3-phosphate O-acyltransferase (n-C18:1), EC 2.3.1.51
   1-octadec-11-enoyl-sn-glycerol 3-phosphate + cis-octadec-11-enoyl-[acyl-carrier protein] (n-C18:1) -> acyl carrier protein + 1,2-dioctadec-11-enoyl-sn-glycerol 3-phosphate  (cytoplasm)
   Genes: OUA_RS0100445

62. CDP-diacylglycerol synthetase (n-C18:1), EC 2.7.7.41
   CTP + H+ + 1,2-dioctadec-11-enoyl-sn-glycerol 3-phosphate -> CDP-1,2-dioctadec-11-enoylglycerol + Diphosphate  (cytoplasm)
   Genes: OUA_RS0111040

63. Phosphatidylglycerol synthase (n-C18:1), EC 2.7.8.5
   CDP-1,2-dioctadec-11-enoylglycerol + Glycerol 3-phosphate -> CMP + H+ + Phosphatidylglycerophosphate (dioctadec-11-enoyl, n-C18:1)  (cytoplasm)
   Genes: OUA_RS0110125

64. Lysophospholipase L1 (2-acylglycerophosphotidate, n-C18:1), EC 3.1.1.5
   1-octadec-11-enoyl-sn-glycerol 3-phosphate + H2O -> Glycerol 3-phosphate + H+ + octadecenoate (n-C18:1)  (cytoplasm)
   Genes: OUA_RS0107495

65. anteisopentadecanoyl-glycerol-3-phosphate O-acyltransferase, EC 2.3.1.15
   fa4coa,Anteiso-C15:0 CoA Anteisopentadecanoyl-CoA + Glycerol 3-phosphate + H+ -> 1-anteisopentadecanoyl-sn-glycerol 3-phosphate (12-methyl-tetradecanoyl, anteiso-C15) + CoA  (cytoplasm)
   Genes: OUA_RS0100280 and OUA_RS0104625

66. anteisopentadecanoyl-1-acylglycerol-3-phosphate O-acyltransferase, EC 2.3.1.51
   1-anteisopentadecanoyl-sn-glycerol 3-phosphate (12-methyl-tetradecanoyl, anteiso-C15) + fa4coa,Anteiso-C15:0 CoA Anteisopentadecanoyl-CoA -> CoA + H+ + 1,2-dianteisopentadecanoyl-sn-glycerol 3-phosphate (12-methyl-tetradecanoyl, anteiso-C15)  (cytoplasm)
   Genes: OUA_RS0100445

67. anteisopentadecanoyl-phosphatidate cytidylyltransferase, EC 2.7.7.41
   CTP + H+ + 1,2-dianteisopentadecanoyl-sn-glycerol 3-phosphate (12-methyl-tetradecanoyl, anteiso-C15) -> CDP-1,2-dianteisopentadecanoylglycerol (12-methyl-tetradecanoyl, anteiso-C15) + Diphosphate  (cytoplasm)
   Genes: OUA_RS0111040

68. anteisopentadecanoyl-CDPdiacylglycerolsn-glycerol-3-phosphate 3-phosphatidyltransferase, EC 2.7.8.5
   CDP-1,2-dianteisopentadecanoylglycerol (12-methyl-tetradecanoyl, anteiso-C15) + Glycerol 3-phosphate -> CMP + H+ + Phosphatidylglycerophosphate (12-methyl-tetradecanoyl, anteiso-C15)  (cytoplasm)
   Genes: OUA_RS0110125

69. anteisoheptadecanoyl-glycerol-3-phosphate O-acyltransferase, EC 2.3.1.15
   fa12coa,Anteiso-C17:0 CoA Anteisoheptadecanoyl-CoA + Glycerol 3-phosphate -> 1-anteisoheptadecanoyl-sn-glycerol 3-phosphate (14-methyl-hexadecanoyl, anteiso-C17) + CoA  (cytoplasm)
   Genes: OUA_RS0100280 and OUA_RS0104625

70. anteisoheptadecanoyl-1-acylglycerol-3-phosphate O-acyltransferase, EC 2.3.1.51
   1-anteisoheptadecanoyl-sn-glycerol 3-phosphate (14-methyl-hexadecanoyl, anteiso-C17) + fa12coa,Anteiso-C17:0 CoA Anteisoheptadecanoyl-CoA -> CoA + 1,2-dianteisoheptadecanoyl-sn-glycerol 3-phosphate (14-methyl-hexadecanoyl, anteiso-C17)  (cytoplasm)
   Genes: OUA_RS0100445

71. anteisoheptadecanoyl-phosphatidate cytidylyltransferase, EC 2.7.7.41
   CTP + H+ + 1,2-dianteisoheptadecanoyl-sn-glycerol 3-phosphate (14-methyl-hexadecanoyl, anteiso-C17) -> CDP-1,2-dianteisoheptadecanoylglycerol (14-methyl-hexadecanoyl, anteiso-C17) + Diphosphate  (cytoplasm)
   Genes: OUA_RS0111040

72. anteisoheptadecanoyl-CDPdiacylglycerolsn-glycerol-3-phosphate 3-phosphatidyltransferase, EC 2.7.8.5
   CDP-1,2-dianteisoheptadecanoylglycerol (14-methyl-hexadecanoyl, anteiso-C17) + Glycerol 3-phosphate -> CMP + H+ + Phosphatidylglycerophosphate (14-methyl-hexadecanoyl, anteiso-C17)  (cytoplasm)
   Genes: OUA_RS0110125

73. anteisoheptadecanoyl-Phosphatidylglycerophosphate phosphohydrolase, EC 3.1.3.27
   H2O + Phosphatidylglycerophosphate (14-methyl-hexadecanoyl, anteiso-C17) -> Phosphatidylglycerol (14-methyl-hexadecanoyl, anteiso-C17) + phosphate  (cytoplasm)

74. anteisoheptadecanoyl-CDPdiacylglycerol-serine O-phosphatidyltransferase, EC 2.7.8.8
   CDP-1,2-dianteisoheptadecanoylglycerol (14-methyl-hexadecanoyl, anteiso-C17) + L-serine -> CMP + H+ + Phosphatidylserine (14-methyl-hexadecanoyl, anteiso-C17)  (cytoplasm)

75. anteisoheptadecanoyl-phosphatidylserine decarboxylase, EC 4.1.1.65
   H+ + Phosphatidylserine (14-methyl-hexadecanoyl, anteiso-C17) -> CO2 + Phosphatidylethanolamine (14-methyl-hexadecanoyl, anteiso-C17)  (cytoplasm)

76. anteisoheptadecanoyl-phosphatidic acid phosphatase, EC 3.1.3.4
   H2O + 1,2-dianteisoheptadecanoyl-sn-glycerol 3-phosphate (14-methyl-hexadecanoyl, anteiso-C17) -> 1,2-Dianteisoheptadecanoyl-sn-glycerol + phosphate  (cytoplasm)

77. anteisoheptadecanoyl-UDP-glucosyltransferase (monoglucosyl)
   1,2-Dianteisoheptadecanoyl-sn-glycerol + UDPglucose <-> H+ + Monoglucosyl-1,2 dianteisoheptadecanoylglycerol + UDP  (cytoplasm)

78. anteisoheptadecanoyl-UDP-glucosyltransferase (diglucosyl)
   Monoglucosyl-1,2 dianteisoheptadecanoylglycerol + UDPglucose <-> Diglucosyl-1,2 dianteisoheptadecanoylglycerol + H+ + UDP  (cytoplasm)

79. anteisoheptadecanoyl-Diacylglycerol kinase, EC 2.7.1.107
   1,2-Dianteisoheptadecanoyl-sn-glycerol + ATP -> ADP + H+ + 1,2-dianteisoheptadecanoyl-sn-glycerol 3-phosphate (14-methyl-hexadecanoyl, anteiso-C17)  (cytoplasm)
   Genes: OUA_RS0104870

Subsystem: Glycerophospholipid metabolism